AGORA2 Escherichia coli KTE234: Histidine metabolism
Organism: Escherichia coli KTE234
16 reactions and 20 genes.

- ATP + 5-Phospho-alpha-D-ribose 1-diphosphate → Diphosphate + 1-(5-Phosphoribosyl)-ATP in the cytosol. ATP phosphoribosyltransferase (EC 2.4.2.17), encoded by 1181778.3.2790_1.peg. MetaNetX MNXR68424.
- H2O + 1-(5-Phosphoribosyl)-ATP → H+ + Diphosphate + 1-(5-Phosphoribosyl)-AMP in the cytosol. phosphoribosyl-ATP pyrophosphatase (EC 3.6.1.31), encoded by 1181778.3.2797_5_4.peg. MetaNetX MNXR4426.
- H2O + 1-(5-Phosphoribosyl)-AMP → 1-(5-Phosphoribosyl)-5-[(5-phosphoribosylamino)methylideneamino]imidazole-4-carboxamide in the cytosol. phosphoribosyl-AMP cyclohydrolase (EC 3.5.4.19), encoded by 1181778.3.2797_5_4.peg. MetaNetX MNXR4424.
- 1-(5-Phosphoribosyl)-5-[(5-phosphoribosylamino)methylideneamino]imidazole-4-carboxamide ⇌ 5-[(5-phospho-1-deoxyribulos-1-ylamino)methylideneamino]-1-(5-phosphoribosyl)imidazole-4-carboxamide in the cytosol. 1-(5-phosphoribosyl)-5-[(5-phosphoribosylamino)methylideneamino)imidazole-4-carboxamide isomerase (EC 5.3.1.16), encoded by 1181778.3.2795_6.peg. MetaNetX MNXR4439.
- L-glutamine + 5-[(5-phospho-1-deoxyribulos-1-ylamino)methylideneamino]-1-(5-phosphoribosyl)imidazole-4-carboxamide → 5-Amino-1-(5-Phospho-D-ribosyl)imidazole-4-carboxamide + D-erythro-1-(Imidazol-4-yl)glycerol 3-phosphate + L-glutamate + H+ in the cytosol. Imidazole-glycerol-3-phosphate synthase (EC 2.4.2.-), encoded by 1181778.3.2794_7.peg. MetaNetX MNXR31741.
- D-erythro-1-(Imidazol-4-yl)glycerol 3-phosphate → H2O + 3-(Imidazol-4-yl)-2-oxopropyl phosphate in the cytosol. imidazoleglycerol-phosphate dehydratase (EC 4.2.1.19), encoded by 1181778.3.2793_11_8.peg. MetaNetX MNXR3090.
- 2-Oxoglutarate + L-Histidinol phosphate ⇌ L-glutamate + 3-(Imidazol-4-yl)-2-oxopropyl phosphate in the cytosol. Histidinol-phosphate aminotransferase (EC 2.6.1.9), encoded by 1181778.3.2792_9.peg. MetaNetX MNXR31722.
- N-Formimidoyl-L-glutamate + H2O + H+ → Formamide + L-glutamate in the cytosol. formimidoylglutamase (EC 3.5.3.8), encoded by A193_RS21615. MetaNetX MNXR33152.
- H2O + L-Histidinol phosphate → L-Histidinol + phosphate in the cytosol. histidinol-phosphatase (EC 3.1.3.15), encoded by 1181778.3.2793_11_8.peg. MetaNetX MNXR2969.
- H2O + L-Histidinol + 2 NAD+ → 3 H+ + L-histidine + 2 NADH in the cytosol. histidinol dehydrogenase (EC 1.1.1.23), encoded by 1181778.3.2791_15.peg. MetaNetX MNXR2968.
- H+ + L-histidine → CO2 + Histamine in the cytosol. Histidine Decarboxylase (EC 4.1.1.22, 4.1.1.28), encoded by WP_001005586.1 or A193_RS21855. Rhea 20843; KEGG R01167; MetaNetX MNXR100581.
- L-Histidinol + NAD+ ⇌ H+ + L-Histidinal + NADH in the cytosol. L-histidinol:NAD+ oxidoreductase, encoded by (WP_001549374.1 or A193_RS09850) or (WP_001549374.1 or A193_RS09850). MetaNetX MNXR58251.
- H2O + L-Histidinal + NAD+ → 2 H+ + L-histidine + NADH in the cytosol. L-histidinal:NAD+ oxidoreductase, encoded by (WP_001549374.1 or A193_RS09850) or (WP_001549374.1 or A193_RS09850). MetaNetX MNXR59227.
- H2O + imidazole-4-acetaldehyde + NAD+ → 2 H+ + imidazol-4-ylacetate + NADH in the cytosol. Imidazole Acetaldeyde Dehydrogenase (EC 1.2.1.3), encoded by WP_001065570.1 or WP_001075690.1 or WP_000153502.1 or WP_000115945.1 or WP_071593895.1 or WP_000183978.1. Rhea 31062; KEGG R04065; MetaNetX MNXR95745.
- H2O + Indole-3-acetamide → indole-3-acetate + Ammonium in the cytosol. iad[c] amidohydrolase (EC 3.5.1.4), encoded by A193_RS18640. MetaNetX MNXR81679.
- H2O + N-Formyl-L-aspartate ⇌ L-aspartate + Formate in the cytosol. N-Formyl-L-aspartate amidohydrolase, encoded by A193_RS11210.

Genes: 1181778.3.2790_1.peg, A193_RS21615, WP_001005586.1, A193_RS21855, 1181778.3.2791_15.peg, WP_001549374.1, A193_RS09850, 1181778.3.2793_11_8.peg, 1181778.3.2792_9.peg, 1181778.3.2794_7.peg, WP_001065570.1, WP_001075690.1, WP_000153502.1, WP_000115945.1, WP_071593895.1, WP_000183978.1, A193_RS18640, A193_RS11210, 1181778.3.2797_5_4.peg, 1181778.3.2795_6.peg